Path2Models BMID000000141355: Fatty acid elongation
Organism: Helicobacter mustelae (strain ATCC 43772 / LMG 18044 / NCTC 12198 / 12198)
2 reactions and 2 genes.
The model assigns no subsystems; reactions are grouped by the KEGG pathway of their KEGG reaction, so a group may be only a fragment of its pathway. Arrows are two-way because the pipeline did not curate directions.

- CoA + 3-oxohexanoyl-CoA ⇌ acetyl-CoA(4-) + butanoyl-CoA in the intracellular. butanoyl-CoA:acetyl-CoA C-butanoyltransferase (EC 2.3.1.155, 2.3.1.16, 2.3.1.9), encoded by HMU10780.
- H2O + palmitoyl-CoA ⇌ H(+) + palmitate + CoA in the intracellular. Palmitoyl-CoA hydrolase (EC 3.1.2.2, 3.1.2.22), encoded by MetaCyc_GJBK_10_MONOMER.

Genes: HMU10780, MetaCyc_GJBK_10_MONOMER